One subsystem of Lactobacillus backii strain TMW 1.1992 (Tjmoutinho/Lactobacillus), a genome-scale metabolic model of Loigolactobacillus backii: 3 reactions and 3 genes.
The model file names no subsystems; reactions are grouped by the subsystem or pathway that their identifiers have in BiGG, VMH, KEGG or MetaCyc, so a group may be only a fragment of its pathway.

- L-Glutamate <-> D-Glutamate in the cytosol. glutamate racemase (EC 5.1.1.3), encoded by 375175_._22_._peg_._1360 or 375175_._22_._peg_._687.
- ATP + D-Glutamate + UDP-N-acetylmuramoyl-L-alanine -> ADP + Phosphate + H+ + UDP-N-acetylmuramoyl-L-alanyl-D-glutamate in the cytosol. UDP-N-acetylmuramoyl-L-alanine:D-glutamate ligase(ADP-forming) (EC 6.3.2.9), encoded by 375175_._22_._peg_._676.
- ATP + L-Alanine + UDP-MurNAc -> ADP + Phosphate + H+ + UDP-N-acetylmuramoyl-L-alanine in the cytosol. UDP-N-acetylmuramate:L-alanine ligase (ADP-forming) (EC 6.3.2.8), no gene assigned.

Subsystem: D-Glutamine and D-glutamate metabolism